AGORA2 Bifidobacterium animalis subsp lactis BLC1: Purine catabolism
Organism: Bifidobacterium animalis subsp lactis BLC1
7 reactions and 14 genes.

1. 5aizc decarboxylase (5AIZCDC), EC 4.1.1.21
   5-amino-1-(5-phospho-D-ribosyl)imidazole-4-carboxylate + H+ -> 5-amino-1-(5-phospho-D-ribosyl)imidazole + CO2  (cytosol)
   Genes: (BLC1_RS02935 and BLC1_RS02930) or BLC1_RS02935 or BLC1_RS02930

2. 5-Hydroxyisourate amidohydrolase (5HISAH)
   5-Hydroxyisourate + H2O <-> 5-Hydroxy-2-oxo-4-ureido-2,5-dihydro-1H-imidazole-5-carboxylate + H+  (cytosol)
   Genes: BLC1_RS04345 or WP_004217888.1

3. Adenosine Deaminase (ADA), EC 3.5.4.4
   Adenosine + H2O + H+ -> Inosine + Ammonium  (cytosol)
   Genes: BLC1_RS04745 or WP_004217788.1

4. adenosine hydrolase (ADNUC), EC 3.2.2.8
   Adenosine + H2O -> Adenine + D-ribose  (cytosol)
   Genes: BLC1_RS06175 or BLC1_RS07430 or BLC1_RS07125

5. Guanine Deaminase (GUAD), EC 3.5.4.3
   Guanine + H2O + H+ -> Ammonium + Xanthine  (cytosol)
   Genes: WP_004217788.1 or BLC1_RS04745

6. xanthine phosphoribosyltransferase (XPPT), EC 2.4.2.22, 2.4.2.8
   5-Phospho-alpha-D-ribose 1-diphosphate + Xanthine -> Diphosphate + Xanthosine 5-phosphate  (cytosol)
   Genes: BLC1_RS02480 or (WP_004217806.1 or BLC1_RS04680)

7. 5-Nucleotidase (IMP) (NTD11), EC 3.1.3.5, 3.1.3.99
   H2O + IMP -> Inosine + phosphate  (cytosol)
   Genes: WP_004268732.1 or BLC1_RS02310

Genes: BLC1_RS02935, BLC1_RS02930, BLC1_RS04345, WP_004217888.1, BLC1_RS04745, WP_004217788.1, BLC1_RS06175, BLC1_RS07430, BLC1_RS07125, WP_004268732.1, BLC1_RS02310, BLC1_RS02480, WP_004217806.1, BLC1_RS04680